A KEGG organism pathway
Organism: Natrinema longum (Prokaryotes > Archaea > Methanobacteriota > Natrinema) (part 1 of 2)
Derived from the reference map by orthology, which does not show that the pathway is active here.

Reaction sequence 1
1) 5-Amino-6-(1-D-ribitylamino)uracil <=> 5-Amino-5-(4-hydroxybenzyl)-6-(D-ribitylimino)-5,6-dihydrouracil. 5-Amino-6-(1-D-ribitylamino)uracil + L-Tyrosine + S-Adenosyl-L-methionine <=> 5-Amino-5-(4-hydroxybenzyl)-6-(D-ribitylimino)-5,6-dihydrouracil + Iminoglycine + L-Methionine + 5'-Deoxyadenosine (R12161, EC 2.5.1.147). Catalysed by 5-amino-6-(D-ribitylamino)uracil---L-tyrosine 4-hydroxyphenyl transferase: cofH (J0X27_17425).
2) 5-Amino-5-(4-hydroxybenzyl)-6-(D-ribitylimino)-5,6-dihydrouracil <=> 7,8-Didemethyl-8-hydroxy-5-deazariboflavin. 5-Amino-5-(4-hydroxybenzyl)-6-(D-ribitylimino)-5,6-dihydrouracil + S-Adenosyl-L-methionine <=> 7,8-Didemethyl-8-hydroxy-5-deazariboflavin + Ammonia + L-Methionine + 5'-Deoxyadenosine (R12162, EC 4.3.1.32). Catalysed by 7,8-didemethyl-8-hydroxy-5-deazariboflavin synthase: cofG (J0X27_17400).
3) New starting compound: (2S)-2-Phospholactate <=> (2S)-Lactyl-2-diphospho-5'-guanosine. (2S)-2-Phospholactate + GTP <=> (2S)-Lactyl-2-diphospho-5'-guanosine + Diphosphate (R09397, EC 2.7.7.68). Catalysed by 2-phospho-L-lactate/phosphoenolpyruvate guanylyltransferase: cofC (J0X27_17395).
4) (2S)-Lactyl-2-diphospho-5'-guanosine + 7,8-Didemethyl-8-hydroxy-5-deazariboflavin <=> Coenzyme F420-0. 7,8-Didemethyl-8-hydroxy-5-deazariboflavin + (2S)-Lactyl-2-diphospho-5'-guanosine <=> Coenzyme F420-0 + GMP (R09398, EC 2.7.8.28). Catalysed by LPPG:FO 2-phospho-L-lactate transferase: J0X27_01635.
5) Coenzyme F420-0 <=> Coenzyme F420-1. Coenzyme F420-0 + GTP + L-Glutamate <=> Coenzyme F420-1 + GDP + Orthophosphate (R09399, EC 6.3.2.31). Catalysed by coenzyme F420-0:L-glutamate ligase / coenzyme F420-1:gamma-L-glutamate ligase: J0X27_12160.
6) Coenzyme F420-1 <=> Coenzyme F420. Coenzyme F420-1 + GTP + L-Glutamate <=> Coenzyme F420 + GDP + Orthophosphate (R09400, EC 6.3.2.34). Catalysed by coenzyme F420-0:L-glutamate ligase / coenzyme F420-1:gamma-L-glutamate ligase: J0X27_12160.

Reaction sequence 2
1) D-Gluconic acid <=> 2-Dehydro-3-deoxy-D-gluconate. D-Gluconic acid <=> 2-Dehydro-3-deoxy-D-gluconate + H2O (R01538, EC 4.2.1.140). Catalysed by gluconate/galactonate dehydratase: J0X27_05005.
2) 2-Dehydro-3-deoxy-D-gluconate <=> 2-Dehydro-3-deoxy-6-phospho-D-gluconate. ATP + 2-Dehydro-3-deoxy-D-gluconate <=> ADP + 2-Dehydro-3-deoxy-6-phospho-D-gluconate (R01541, EC 2.7.1.178). Catalysed by 2-dehydro-3-deoxyglucono/galactono-kinase: J0X27_13790.
3) 2-Dehydro-3-deoxy-6-phospho-D-gluconate <=> D-Glyceraldehyde 3-phosphate + Pyruvate (R05605, EC 4.1.2.14, 4.1.2.55). Catalysed by 2-dehydro-3-deoxy-phosphogluconate/2-dehydro-3-deoxy-6-phosphogalactonate aldolase: J0X27_04995.
4) D-Glyceraldehyde 3-phosphate <=> 3-Phospho-D-glyceroyl phosphate. D-Glyceraldehyde 3-phosphate + Orthophosphate + NAD+ <=> 3-Phospho-D-glyceroyl phosphate + NADH + H+ (R01061, EC 1.2.1.59). Catalysed by glyceraldehyde-3-phosphate dehydrogenase (NAD(P)+) (phosphorylating): J0X27_07560. Alternatively: D-Glyceraldehyde 3-phosphate + Orthophosphate + NADP+ <=> 3-Phospho-D-glyceroyl phosphate + NADPH + H+ (R01063, EC 1.2.1.59). Catalysed by glyceraldehyde-3-phosphate dehydrogenase (NAD(P)+) (phosphorylating): J0X27_07560.
5) 3-Phospho-D-glyceroyl phosphate <=> 3-Phospho-D-glycerate. ATP + 3-Phospho-D-glycerate <=> ADP + 3-Phospho-D-glyceroyl phosphate (R01512, EC 2.7.2.3). Catalysed by phosphoglycerate kinase: pgk (J0X27_02170).

Reaction sequence 3
1) Nitrate <=> Nitrite. Nitrite + Acceptor + H2O <=> Nitrate + Reduced acceptor (R00798, EC 1.7.99.-). Catalysed by assimilatory nitrate reductase catalytic subunit: J0X27_07715.
2) Nitrite <=> Ammonia. Ammonia + 2 H2O + 6 Oxidized ferredoxin <=> Nitrite + 6 Reduced ferredoxin + 6 H+ (R00790, EC 1.7.7.1). Catalysed by ferredoxin-nitrite reductase: J0X27_07710, J0X27_10350, J0X27_13725.

Reaction sequence 4
1) Phosphoenolpyruvate + CO2 <=> Oxaloacetate. Orthophosphate + Oxaloacetate <=> H2O + Phosphoenolpyruvate + CO2 (R00345, EC 4.1.1.31). Catalysed by phosphoenolpyruvate carboxylase: ppc (J0X27_14940).
2) Oxaloacetate <=> (S)-Malate. (S)-Malate + NAD+ <=> Oxaloacetate + NADH + H+ (R00342, EC 1.1.1.37). Catalysed by malate dehydrogenase: J0X27_08955.

Reaction sequence 5 (genes listed for only part of it)
1) Oxaloacetate + Acetyl-CoA <=> Citrate. Citrate + CoA <=> Acetyl-CoA + H2O + Oxaloacetate (R00351, EC 2.3.3.5). Catalysed by 2-methylcitrate synthase: J0X27_13705.
2) Citrate <=> cis-Aconitate. Citrate <=> cis-Aconitate + H2O (R01325, EC 4.2.1.3). Catalysed by aconitate hydratase A / 2-methylisocitrate dehydratase: acnA (J0X27_02615), J0X27_05435.
3) cis-Aconitate <=> Isocitrate. Isocitrate <=> cis-Aconitate + H2O (R01900, EC 4.2.1.3). Catalysed by aconitate hydratase A / 2-methylisocitrate dehydratase: acnA, J0X27_05435.
4) Isocitrate <=> Oxalosuccinate. Isocitrate + NADP+ <=> Oxalosuccinate + NADPH + H+ (R01899, EC 1.1.1.42). Catalysed by isocitrate dehydrogenase: icd (J0X27_09940).
5) Oxalosuccinate <=> 2-Oxoglutarate. Oxalosuccinate <=> 2-Oxoglutarate + CO2 (R00268, EC 1.1.1.42). Catalysed by isocitrate dehydrogenase: icd.
6) 2-Oxoglutarate <=> L-Glutamate. L-Glutamate + NADP+ + H2O <=> 2-Oxoglutarate + Ammonia + NADPH + H+ (R00248, EC 1.4.1.3). Catalysed by glutamate dehydrogenase (NAD(P)+): J0X27_13505, J0X27_16940.
7) L-Glutamate <=> L-threo-3-Methylaspartate. L-threo-3-Methylaspartate <=> L-Glutamate (R00262, EC 5.4.99.1). Catalysed by methylaspartate mutase sigma subunit: J0X27_02315, J0X27_13465; methylaspartate mutase epsilon subunit: J0X27_02310.
8) L-threo-3-Methylaspartate <=> Mesaconate. L-threo-3-Methylaspartate <=> Mesaconate + Ammonia (R03696, EC 4.3.1.2). Catalysed by methylaspartate ammonia-lyase: J0X27_02305.
9) Mesaconate <=> 2-Methylfumaryl-CoA. Succinyl-CoA + Mesaconate <=> Succinate + 2-Methylfumaryl-CoA (R10904, EC 2.8.3.26). Catalysed by succinyl-CoA:mesaconate CoA transferase: J0X27_02320.
10) 2-Methylfumaryl-CoA <=> L-erythro-3-Methylmalyl-CoA. L-erythro-3-Methylmalyl-CoA <=> 2-Methylfumaryl-CoA + H2O (R05076, EC 4.2.1.148). Catalysed by 2-methylfumaryl-CoA hydratase: J0X27_02300.
11) L-erythro-3-Methylmalyl-CoA <=> Glyoxylate. Propanoyl-CoA + Glyoxylate <=> L-erythro-3-Methylmalyl-CoA (R00934, EC 4.1.3.24). Catalysed by beta-methylmalyl-CoA/(S)-malyl-CoA lyase: J0X27_02295.
12) Glyoxylate + Acetyl-CoA <=> L-Malyl-CoA. Reaction R00473. No gene is listed for this step.
13) L-Malyl-CoA <=> (S)-Malate. Reaction R10612. No gene is listed for this step.
14) (S)-Malate <=> Oxaloacetate. Reaction R00342 (J0X27_08955), as in step 2 of reaction sequence 4.

Reaction sequence 6 (genes listed for only part of it)
1) Acetyl-CoA <=> Pyruvate. 2 Reduced ferredoxin + Acetyl-CoA + CO2 + 2 H+ <=> 2 Oxidized ferredoxin + Pyruvate + CoA (R01196, EC 1.2.7.1, 1.2.7.11). Catalysed by pyruvate ferredoxin oxidoreductase alpha subunit: J0X27_15455; pyruvate ferredoxin oxidoreductase beta subunit: J0X27_15460; 2-oxoglutarate/2-oxoacid ferredoxin oxidoreductase subunit alpha: J0X27_01175; 2-oxoglutarate/2-oxoacid ferredoxin oxidoreductase subunit beta: J0X27_01180.
2) Pyruvate <=> Phosphoenolpyruvate. ATP + Pyruvate + H2O <=> AMP + Phosphoenolpyruvate + Orthophosphate (R00199, EC 2.7.9.2). Catalysed by pyruvate, water dikinase: ppsA (J0X27_17230).
3) Phosphoenolpyruvate <=> Oxaloacetate. Reaction R00345 (ppc), as in step 1 of reaction sequence 4.
4) Oxaloacetate <=> (S)-Malate. Reaction R00342 (J0X27_08955), as in step 2 of reaction sequence 4.
5) (S)-Malate <=> Fumarate. (S)-Malate <=> Fumarate + H2O (R01082, EC 4.2.1.2). Catalysed by fumarate hydratase, class II: J0X27_00660.
6) Fumarate <=> Succinate. Quinone + Succinate <=> Hydroquinone + Fumarate (R02164, EC 1.3.5.1). Catalysed by succinate dehydrogenase flavoprotein subunit: J0X27_03740, J0X27_16195; succinate dehydrogenase iron-sulfur subunit: J0X27_03735; succinate dehydrogenase cytochrome b subunit: sdhC (J0X27_03725); succinate dehydrogenase membrane anchor subunit: J0X27_03730.
7) Succinate <=> Succinyl-CoA. ATP + Succinate + CoA <=> ADP + Orthophosphate + Succinyl-CoA (R00405, EC 6.2.1.5). Catalysed by succinyl-CoA synthetase alpha subunit: sucD (J0X27_00255); succinyl-CoA synthetase beta subunit: sucC (J0X27_00260).
8) Succinyl-CoA <=> 2-Oxoglutarate. 2 Reduced ferredoxin + Succinyl-CoA + CO2 + 2 H+ <=> 2 Oxidized ferredoxin + 2-Oxoglutarate + CoA (R01197, EC 1.2.7.11, 1.2.7.3). Catalysed by 2-oxoglutarate/2-oxoacid ferredoxin oxidoreductase subunit alpha: J0X27_01175; 2-oxoglutarate/2-oxoacid ferredoxin oxidoreductase subunit beta: J0X27_01180.
9) 2-Oxoglutarate <=> Isocitrate. Isocitrate + NADP+ <=> 2-Oxoglutarate + CO2 + NADPH + H+ (R00267, EC 1.1.1.42). Catalysed by isocitrate dehydrogenase: icd.
10) Isocitrate <=> cis-Aconitate. Reaction R01900 (acnA, J0X27_05435), as in step 3 of reaction sequence 5.
11) cis-Aconitate <=> Citrate. Reaction R01325 (acnA, J0X27_05435), as in step 2 of reaction sequence 5.
12) Citrate <=> (3S)-Citryl-CoA. Reaction R01322. No gene is listed for this step.
13) (3S)-Citryl-CoA <=> Oxaloacetate + Acetyl-CoA. Reaction R00354. No gene is listed for this step.

Reaction sequence 7 (genes listed for only part of it)
1) Acetyl-CoA <=> Pyruvate. Reaction R01196 (J0X27_15455, J0X27_15460, J0X27_01175, J0X27_01180), as in step 1 of reaction sequence 6.
2) Pyruvate <=> Phosphoenolpyruvate. Reaction R00199 (ppsA), as in step 2 of reaction sequence 6.
3) Phosphoenolpyruvate <=> Oxaloacetate. Reaction R00345 (ppc), as in step 1 of reaction sequence 4.
4) Oxaloacetate <=> (S)-Malate. Reaction R00342 (J0X27_08955), as in step 2 of reaction sequence 4.
5) (S)-Malate <=> Fumarate. Reaction R01082 (J0X27_00660), as in step 5 of reaction sequence 6.
6) Fumarate <=> Succinate. Reaction R02164 (J0X27_03740, J0X27_16195, J0X27_03735, sdhC, J0X27_03730), as in step 6 of reaction sequence 6.
7) Succinate <=> Succinyl-CoA. Reaction R00405 (sucD, sucC), as in step 7 of reaction sequence 6.
8) Succinyl-CoA <=> Succinate semialdehyde. Reaction R09280. No gene is listed for this step.
9) Succinate semialdehyde <=> 4-Hydroxybutanoic acid. Reaction R09281. No gene is listed for this step.
10) 4-Hydroxybutanoic acid <=> 4-Hydroxybutyryl-CoA. Reaction R09279. No gene is listed for this step.
11) 4-Hydroxybutyryl-CoA <=> Crotonoyl-CoA. Reaction R10782. No gene is listed for this step.
12) Crotonoyl-CoA <=> (S)-3-Hydroxybutanoyl-CoA. (S)-3-Hydroxybutanoyl-CoA <=> Crotonoyl-CoA + H2O (R03026, EC 4.2.1.17). Catalysed by enoyl-CoA hydratase / 3-hydroxyacyl-CoA dehydrogenase: J0X27_02060, J0X27_17515.
13) (S)-3-Hydroxybutanoyl-CoA <=> Acetoacetyl-CoA. (S)-3-Hydroxybutanoyl-CoA + NAD+ <=> Acetoacetyl-CoA + NADH + H+ (R01975, EC 1.1.1.35). Catalysed by enoyl-CoA hydratase / 3-hydroxyacyl-CoA dehydrogenase: J0X27_02060, J0X27_17515.
14) Acetoacetyl-CoA <=> Acetyl-CoA. 2 Acetyl-CoA <=> CoA + Acetoacetyl-CoA (R00238, EC 2.3.1.16, 2.3.1.9). Catalysed by acetyl-CoA C-acetyltransferase: J0X27_01535, J0X27_02760, J0X27_17050; acetyl-CoA acyltransferase: J0X27_08065, J0X27_08175, J0X27_08390, J0X27_16800.

Reaction sequence 8 (genes listed for only part of it)
1) Glycine <=> L-Serine. 5,10-Methylenetetrahydrofolate + Glycine + H2O <=> Tetrahydrofolate + L-Serine (R00945, EC 2.1.2.1). Catalysed by glycine hydroxymethyltransferase: J0X27_02700.
2) L-Serine <=> Hydroxypyruvate. L-Serine + Glyoxylate <=> Hydroxypyruvate + Glycine (R00588, EC 2.6.1.45). Catalysed by alanine-glyoxylate transaminase / serine-glyoxylate transaminase / serine-pyruvate transaminase: J0X27_00870.
3) Hydroxypyruvate <=> D-Glycerate. Reaction R01388. No gene is listed for this step.
4) D-Glycerate <=> 2-Phospho-D-glycerate. D-Glycerate + ATP <=> 2-Phospho-D-glycerate + ADP (R08572, EC 2.7.1.165). Catalysed by glycerate 2-kinase: J0X27_07320.
5) 2-Phospho-D-glycerate <=> Phosphoenolpyruvate. 2-Phospho-D-glycerate <=> Phosphoenolpyruvate + H2O (R00658, EC 4.2.1.11). Catalysed by enolase 1/2/3: eno (J0X27_14620).
6) Phosphoenolpyruvate <=> Oxaloacetate. Reaction R00345 (ppc), as in step 1 of reaction sequence 4.
7) Oxaloacetate <=> (S)-Malate. Reaction R00342 (J0X27_08955), as in step 2 of reaction sequence 4.
8) (S)-Malate <=> L-Malyl-CoA. Reaction R01256. No gene is listed for this step.
9) L-Malyl-CoA <=> Glyoxylate. Reaction R00473. No gene is listed for this step.
10) Glyoxylate <=> Glycine. Reaction R00588 (J0X27_00870), as in step 2 of reaction sequence 8.

Reaction sequence 9
1) Nitrate <=> Nitrite. Reaction R00798 (J0X27_07715), as in step 1 of reaction sequence 3.
2) Nitrite <=> Nitric oxide. Nitric oxide + H2O + Ferricytochrome c <=> Nitrite + Ferrocytochrome c + H+ (R00783, EC 1.7.2.1). Catalysed by nitrite reductase (NO-forming): nirK (J0X27_00375), nirK (J0X27_13160); nitrite reductase (NO-forming) / hydroxylamine reductase: J0X27_15610. Alternatively: Nitric oxide + H2O + Oxidized azurin <=> Nitrite + Reduced azurin + H+ (R00785, EC 1.7.2.1). Catalysed by nitrite reductase (NO-forming): nirK; nitrite reductase (NO-forming) / hydroxylamine reductase: J0X27_15610.
3) Nitric oxide <=> Nitrous oxide. 2 Nitric oxide + 2 Ferrocytochrome c + 2 H+ <=> Nitrous oxide + 2 Ferricytochrome c + H2O (R00294, EC 1.7.2.5). Catalysed by nitric oxide reductase subunit B: J0X27_08740.
4) Nitrous oxide <=> Nitrogen. Nitrogen + 2 Ferricytochrome c + H2O <=> Nitrous oxide + 2 Ferrocytochrome c + 2 H+ (R02804, EC 1.7.2.4). Catalysed by nitrous-oxide reductase: J0X27_10520.

Reaction sequence 10 (genes listed for only part of it)
1) D-Gluconic acid <=> 2-Dehydro-3-deoxy-D-gluconate. Reaction R01538 (J0X27_05005), as in step 1 of reaction sequence 2.
2) 2-Dehydro-3-deoxy-D-gluconate <=> D-Glyceraldehyde + Pyruvate. Reaction R08570. No gene is listed for this step.
3) New starting compound: D-Galactonate <=> 2-Dehydro-3-deoxy-D-galactonate. D-Galactonate <=> 2-Dehydro-3-deoxy-D-galactonate + H2O (R03033, EC 4.2.1.140, 4.2.1.6). Catalysed by galactonate dehydratase: dgoD (J0X27_09055); gluconate/galactonate dehydratase: J0X27_05005.
4) 2-Dehydro-3-deoxy-D-galactonate <=> D-Glyceraldehyde + Pyruvate. Reaction R10616. No gene is listed for this step.
5) D-Glyceraldehyde <=> D-Glycerate. D-Glyceraldehyde + H2O + Oxidized ferredoxin <=> D-Glycerate + H+ + Reduced ferredoxin (R08571, EC 1.2.7.5). Catalysed by aldehyde:ferredoxin oxidoreductase: J0X27_01110, J0X27_07500, J0X27_08405.

Reaction sequence 11 (genes listed for only part of it)
1) L-Aspartate <=> 4-Phospho-L-aspartate. ATP + L-Aspartate <=> ADP + 4-Phospho-L-aspartate (R00480, EC 2.7.2.4). Catalysed by aspartate kinase: J0X27_06050.
2) 4-Phospho-L-aspartate <=> L-Aspartate 4-semialdehyde. L-Aspartate 4-semialdehyde + Orthophosphate + NADP+ <=> 4-Phospho-L-aspartate + NADPH + H+ (R02291, EC 1.2.1.11). Catalysed by aspartate-semialdehyde dehydrogenase: asd (J0X27_15080).
3) L-Aspartate 4-semialdehyde <=> L-2,4-Diaminobutanoate. L-Glutamate + L-Aspartate 4-semialdehyde <=> 2-Oxoglutarate + L-2,4-Diaminobutanoate (R06977, EC 2.6.1.76). Catalysed by diaminobutyrate-2-oxoglutarate transaminase: J0X27_05265, J0X27_13590.
4) L-2,4-Diaminobutanoate <=> N(gamma)-Acetyldiaminobutyrate. Reaction R06978. No gene is listed for this step.
5) N(gamma)-Acetyldiaminobutyrate <=> Ectoine. Reaction R06979. No gene is listed for this step.

Reaction sequence 12 (genes listed for only part of it)
1) beta-D-Glucose 6-phosphate <=> D-Glucono-1,5-lactone 6-phosphate. beta-D-Glucose 6-phosphate + NAD+ <=> D-Glucono-1,5-lactone 6-phosphate + NADH + H+ (R10907, EC 1.1.1.388). Catalysed by NAD+ dependent glucose-6-phosphate dehydrogenase: J0X27_16360.
2) D-Glucono-1,5-lactone 6-phosphate <=> 6-Phospho-D-gluconate. Reaction R02035. No gene is listed for this step.
3) 6-Phospho-D-gluconate <=> D-Ribulose 5-phosphate. 6-Phospho-D-gluconate + NADP+ <=> D-Ribulose 5-phosphate + CO2 + NADPH + H+ (R01528, EC 1.1.1.44). Catalysed by 6-phosphogluconate dehydrogenase: gnd (J0X27_11960). Alternatively: 6-Phospho-D-gluconate + NAD+ <=> D-Ribulose 5-phosphate + CO2 + NADH + H+ (R10221, EC 1.1.1.343). Catalysed by 6-phosphogluconate dehydrogenase: gnd.

Further reactions
  Acetyl-CoA <=> Malonyl-CoA. ATP + Acetyl-CoA + HCO3- <=> ADP + Orthophosphate + Malonyl-CoA (R00742, EC 6.4.1.2). Catalysed by acetyl-CoA/propionyl-CoA/long-chain acyl-CoA carboxylase, biotin carboxylase, biotin carboxyl carrier protein: J0X27_02840; acetyl-CoA/propionyl-CoA carboxylase carboxyl transferase subunit: J0X27_02860; acetyl-CoA/propionyl-CoA carboxylase, PccX subunit: J0X27_02855.
  Propanoyl-CoA <=> (S)-Methylmalonyl-CoA. ATP + Propanoyl-CoA + HCO3- <=> ADP + Orthophosphate + (S)-Methylmalonyl-CoA (R01859, EC 6.4.1.3). Catalysed by acetyl-CoA/propionyl-CoA/long-chain acyl-CoA carboxylase, biotin carboxylase, biotin carboxyl carrier protein: J0X27_02840; acetyl-CoA/propionyl-CoA carboxylase carboxyl transferase subunit: J0X27_02860; acetyl-CoA/propionyl-CoA carboxylase, PccX subunit: J0X27_02855.
  (S)-Methylmalonyl-CoA <=> (R)-Methylmalonyl-CoA. (R)-Methylmalonyl-CoA <=> (S)-Methylmalonyl-CoA (R02765, EC 5.1.99.1). Catalysed by methylmalonyl-CoA/ethylmalonyl-CoA epimerase: mce (J0X27_01155).
  (R)-Methylmalonyl-CoA <=> Succinyl-CoA (R00833, EC 5.4.99.2). Catalysed by methylmalonyl-CoA mutase, N-terminal domain: J0X27_01145, J0X27_17080; methylmalonyl-CoA mutase, C-terminal domain: J0X27_03830.
  Catechol <=> 2-Hydroxymuconate semialdehyde. Catechol + Oxygen <=> 2-Hydroxymuconate semialdehyde (R00816, EC 1.13.11.2). Catalysed by catechol 2,3-dioxygenase: J0X27_00010.
  4-Methylcatechol <=> 2-Hydroxy-5-methyl-cis,cis-muconic semialdehyde. 4-Methylcatechol + Oxygen <=> 2-Hydroxy-5-methyl-cis,cis-muconic semialdehyde (R05295, EC 1.13.11.2). Catalysed by catechol 2,3-dioxygenase: J0X27_00010.
  (R)-3-Hydroxybutanoyl-CoA <=> Crotonoyl-CoA. (R)-3-Hydroxybutanoyl-CoA <=> Crotonoyl-CoA + H2O (R03027, EC 4.2.1.55). Catalysed by 3-hydroxybutyryl-CoA dehydratase: J0X27_01860, J0X27_02395.
  (2S)-Ethylmalonyl-CoA <=> (2R)-Ethylmalonyl-CoA (R09979, EC 5.1.99.1). Catalysed by methylmalonyl-CoA/ethylmalonyl-CoA epimerase: mce.
  D-Glyceraldehyde 3-phosphate <=> Glycerone phosphate (R01015, EC 5.3.1.1). Catalysed by triosephosphate isomerase (TIM): tpiA (J0X27_01580).
  D-Glyceraldehyde 3-phosphate + Glycerone phosphate <=> D-Fructose 1,6-bisphosphate. D-Fructose 1,6-bisphosphate <=> Glycerone phosphate + D-Glyceraldehyde 3-phosphate (R01068, EC 4.1.2.13). Catalysed by fructose-bisphosphate aldolase, class I: J0X27_16485; fructose-bisphosphate aldolase / 2-amino-3,7-dideoxy-D-threo-hept-6-ulosonate synthase: J0X27_10770.
  D-Fructose 1,6-bisphosphate <=> D-Fructose 6-phosphate. D-Fructose 1,6-bisphosphate + H2O <=> D-Fructose 6-phosphate + Orthophosphate (R00762, EC 3.1.3.11). Catalysed by fructose-1,6-bisphosphatase I: J0X27_16480.
  D-Erythrose 4-phosphate + Glycerone phosphate <=> Sedoheptulose 1,7-bisphosphate. Sedoheptulose 1,7-bisphosphate <=> Glycerone phosphate + D-Erythrose 4-phosphate (R01829, EC 4.1.2.13). Catalysed by fructose-bisphosphate aldolase, class I: J0X27_16485.
  D-Ribose 5-phosphate <=> D-Ribulose 5-phosphate (R01056, EC 5.3.1.6). Catalysed by ribose 5-phosphate isomerase A: rpiA (J0X27_09170).
  5-Oxopentanoate <=> Glutarate. 5-Oxopentanoate + NAD+ + H2O <=> Glutarate + NADH + H+ (R02401, EC 1.2.1.20). Catalysed by succinate-semialdehyde dehydrogenase / glutarate-semialdehyde dehydrogenase: J0X27_08715, J0X27_16440.
  Glutaryl-CoA <=> Crotonoyl-CoA. Glutaryl-CoA + Electron-transferring flavoprotein <=> Crotonoyl-CoA + Reduced electron-transferring flavoprotein + CO2 (R02488, EC 1.3.8.6). Catalysed by glutaryl-CoA dehydrogenase: J0X27_05270, J0X27_08040.
  D-Fructose 6-phosphate <=> alpha-D-Glucose 6-phosphate. alpha-D-Glucose 6-phosphate <=> D-Fructose 6-phosphate (R13199, EC 5.3.1.9). Catalysed by glucose-6-phosphate isomerase: J0X27_06725.
  alpha-D-Glucose 6-phosphate <=> beta-D-Glucose 6-phosphate (R02739, EC 5.3.1.9). Catalysed by glucose-6-phosphate isomerase: J0X27_06725.
  (3S)-3-Hydroxyadipyl-CoA <=> 3-Oxoadipyl-CoA. (3S)-3-Hydroxyadipyl-CoA + NAD+ <=> 3-Oxoadipyl-CoA + NADH + H+ (R06941, EC 1.1.1.157). Catalysed by 3-hydroxybutyryl-CoA dehydrogenase: J0X27_08070, J0X27_16560.
  3-Oxoadipyl-CoA <=> Succinyl-CoA. Succinyl-CoA + Acetyl-CoA <=> CoA + 3-Oxoadipyl-CoA (R00829, EC 2.3.1.16). Catalysed by acetyl-CoA acyltransferase: J0X27_08065, J0X27_08175, J0X27_08390, J0X27_16800.
  5-Formyl-5,6,7,8-tetrahydromethanopterin <=> 5,10-Methenyltetrahydromethanopterin. 5,10-Methenyltetrahydromethanopterin + H2O <=> 5-Formyl-5,6,7,8-tetrahydromethanopterin + H+ (R03464, EC 3.5.4.27). Catalysed by methenyltetrahydromethanopterin cyclohydrolase: J0X27_04755.
  5,10-Methylenetetrahydromethanopterin <=> 5-Methyl-5,6,7,8-tetrahydromethanopterin. 5,10-Methylenetetrahydromethanopterin + Reduced coenzyme F420 <=> 5-Methyl-5,6,7,8-tetrahydromethanopterin + Coenzyme F420 (R04464, EC 1.5.98.2). Catalysed by 5,10-methylenetetrahydromethanopterin reductase: J0X27_12155.
  Acetate <=> Acetyl-CoA. ATP + Acetate + CoA <=> AMP + Diphosphate + Acetyl-CoA (R00235, EC 6.2.1.1). Catalysed by acetyl-CoA synthetase: J0X27_01045, J0X27_01440, acs (J0X27_15225), acs (J0X27_15235).
  10-Formyltetrahydrofolate <=> 5,10-Methenyltetrahydrofolate. 5,10-Methenyltetrahydrofolate + H2O <=> 10-Formyltetrahydrofolate + H+ (R01655, EC 3.5.4.9). Catalysed by methylenetetrahydrofolate dehydrogenase (NADP+) / methenyltetrahydrofolate cyclohydrolase: folD (J0X27_02690).
  5,10-Methenyltetrahydrofolate <=> 5,10-Methylenetetrahydrofolate. 5,10-Methylenetetrahydrofolate + NADP+ <=> 5,10-Methenyltetrahydrofolate + NADPH (R01220, EC 1.5.1.5). Catalysed by methylenetetrahydrofolate dehydrogenase (NADP+) / methenyltetrahydrofolate cyclohydrolase: folD.
  (2R)-O-Phospho-3-sulfolactate <=> (2R)-3-Sulfolactate. (2R)-O-Phospho-3-sulfolactate + H2O <=> (2R)-3-Sulfolactate + Orthophosphate (R05789, EC 3.1.3.71). Catalysed by 2-phosphosulfolactate phosphatase: J0X27_08595.
  (2R)-3-Sulfolactate <=> 3-Sulfopyruvate. (2R)-3-Sulfolactate + NAD+ <=> 3-Sulfopyruvate + NADH + H+ (R07136, EC 1.1.1.37). Catalysed by malate dehydrogenase: J0X27_08955.
  2-Hydroxycyclohexane-1-carbonyl-CoA <=> 2-Oxocyclohexane-1-carbonyl-CoA. 2-Hydroxycyclohexane-1-carbonyl-CoA + NAD+ <=> 2-Oxocyclohexane-1-carbonyl-CoA + NADH + H+ (R05582, EC 1.1.1.-). Catalysed by 2-hydroxycyclohexanecarboxyl-CoA dehydrogenase: J0X27_08170.
  Oxaloacetate <=> Phosphoenolpyruvate. ATP + Oxaloacetate <=> ADP + Phosphoenolpyruvate + CO2 (R00341, EC 4.1.1.49). Catalysed by phosphoenolpyruvate carboxykinase (ATP): J0X27_15885.
  (S)-Malate <=> Pyruvate + CO2. (S)-Malate + NADP+ <=> Pyruvate + CO2 + NADPH + H+ (R00216, EC 1.1.1.40). Catalysed by malate dehydrogenase (oxaloacetate-decarboxylating)(NADP+): J0X27_01765, J0X27_17450.

This pathway is Microbial metabolism in diverse environments - Natrinema longum.
KEGG pathway hlo01120
Class: Pathway map
